1739529.0 (lanl/friendlyNets): Transport
Organism: Porphyromonas sp. HMSC077F02
73 reactions and 43 genes.
The model file names no subsystems; reactions are grouped by the subsystem or pathway that their identifiers have in BiGG, VMH, KEGG or MetaCyc, so a group may be only a fragment of its pathway.

1. ADNt2r
   H+ [extracellular space] + Adenosine [extracellular space] ⇌ Adenosine [cytosol] + H+ [cytosol]
   Genes: WP_018028850.1

2. hydrogenase (ubiquinone-8: 2 protons) (periplasm), EC 1.18.99.1
   H2 [cytosol] + Ubiquinone-8 [cytosol] + 2 H+ [cytosol] → Ubiquinol-8 [cytosol] + 2 H+ [extracellular space]
   Genes: WP_026161839.1

3. Lead (Pb+2) ABC transporter
   Pb [cytosol] + H2O [cytosol] + ATP [cytosol] → Pb [extracellular space] + ADP [cytosol] + Phosphate [cytosol] + H+ [cytosol]
   Genes: WP_070707812.1 or WP_070706513.1 or WP_070708231.1

4. deoxyuridine transport in via proton symport (periplasm)
   Deoxyuridine [extracellular space] + H+ [extracellular space] ⇌ Deoxyuridine [cytosol] + H+ [cytosol]
   Genes: WP_018028850.1

5. Cadmium-translocating P-type ATPase, EC 3.6.3.3, 3.6.3.46, 3.A.3.-.-
   Cd2+ [cytosol] + H2O [cytosol] + ATP [cytosol] → Cd2+ [extracellular space] + ADP [cytosol] + Phosphate [cytosol] + H+ [cytosol]
   Genes: WP_070707812.1 or WP_070706513.1 or WP_070708231.1

6. Cob(1)alamin transport via ABC system (periplasm), EC 3.6.3.33
   Cbl [extracellular space] + H2O [cytosol] + ATP [cytosol] → Cbl [cytosol] + ADP [cytosol] + Phosphate [cytosol] + H+ [cytosol]
   Genes: WP_070706309.1 or WP_070706489.1 or (WP_070706333.1 and WP_070706311.1) or WP_070706310.1 or WP_070706491.1 or WP_070706493.1

7. INSt2r
   Inosine [extracellular space] + H+ [extracellular space] ⇌ H+ [cytosol] + Inosine [cytosol]
   Genes: WP_018028850.1

8. Transport of cytidine, extracellular
   Cytidine [extracellular space] + H+ [extracellular space] ⇌ H+ [cytosol] + Cytidine [cytosol]
   Genes: WP_018028850.1

9. NAD(P) transhydrogenase (periplasm), EC 1.6.1.1
   NADH [cytosol] + NADP [cytosol] + 2 H+ [extracellular space] ⇌ NAD [cytosol] + NADPH [cytosol] + 2 H+ [cytosol]
   Genes: WP_018028183.1 or WP_141756217.1 or WP_246830573.1 or WP_070708368.1

10. Transport of thymidine, extracellular
   Thymidine [extracellular space] + H+ [extracellular space] ⇌ Thymidine [cytosol] + H+ [cytosol]
   Genes: WP_018028850.1

11. chromate transport out via proton antiport, EC 2.A.51.-.-
   chromate [cytosol] + H+ [extracellular space] ⇌ chromate [extracellular space] + H+ [cytosol]
   Genes: WP_021903269.1 or WP_018027490.1

12. potassium irreversible transport via proton symporter, EC 2.A.37.-.-
   K+ [extracellular space] + H+ [extracellular space] ⇌ K+ [cytosol] + H+ [cytosol]
   Genes: WP_070707393.1 or WP_018028198.1

13. phosphate-transporting ATPase, EC 3.6.3.27, 3.A.1.7.-, 7.3.2.1
   Phosphate [extracellular space] + H2O [cytosol] + ATP [cytosol] → ADP [cytosol] + 2 Phosphate [cytosol] + H+ [cytosol]
   Genes: WP_070708338.1 or WP_070708336.1 or WP_070708369.1 or WP_168165890.1 or WP_018028537.1 or WP_070708089.1

14. cytochrome oxidase bo3 (ubiquinol-8: 2.5 protons)
   0.5 O2 [cytosol] + 2.5 H+ [cytosol] + Ubiquinol-8 [cytosol] → H2O [cytosol] + 2.5 H+ [extracellular space] + Ubiquinone-8 [cytosol]
   Genes: (WP_018029251.1 and WP_026161839.1) or WP_070706470.1

15. Transport of deoxyadenosine, extracellular
   Deoxyadenosine [extracellular space] + H+ [extracellular space] ⇌ Deoxyadenosine [cytosol] + H+ [cytosol]
   Genes: WP_018028850.1

16. zinc transport via ABC system, EC 3.A.1.15.-, 7.2.2.s
   Zn2+ [extracellular space] + H2O [cytosol] + ATP [cytosol] → Zn2+ [cytosol] + ADP [cytosol] + Phosphate [cytosol] + H+ [cytosol]
   Genes: WP_070706656.1 or WP_070706410.1

17. Uridine permease
   Uridine [extracellular space] + H+ [extracellular space] ⇌ H+ [cytosol] + Uridine [cytosol]
   Genes: WP_018028850.1

18. Transport of deoxycytidine, extracellular
   Deoxycytidine [extracellular space] + H+ [extracellular space] ⇌ H+ [cytosol] + Deoxycytidine [cytosol]
   Genes: WP_018028850.1

19. deoxyguanosine transport in via proton symport (periplasm)
   Deoxyguanosine [extracellular space] + H+ [extracellular space] ⇌ H+ [cytosol] + Deoxyguanosine [cytosol]
   Genes: WP_018028850.1

20. deoxyinosine transport in via proton symport (periplasm)
   Deoxyinosine [extracellular space] + H+ [extracellular space] ⇌ Deoxyinosine [cytosol] + H+ [cytosol]
   Genes: WP_018028850.1

21. ATP phosphohydrolase (vitamin B12-importing), EC 3.6.3.33
   Vitamin B12r [extracellular space] + H2O [cytosol] + ATP [cytosol] → Vitamin B12r [cytosol] + ADP [cytosol] + Phosphate [cytosol] + H+ [cytosol]
   Genes: WP_070706311.1

22. cytosine transport in via proton symport
   Cytosine [extracellular space] + H+ [extracellular space] ⇌ H+ [cytosol] + Cytosine [cytosol]
   Genes: WP_070707125.1

23. iron (II) transport via diffusion (extracellular to periplasm)
   Fe2+ [cytosol] ⇌ Fe2+ [extracellular space]
   Genes: WP_070707657.1

24. L-lactate reversible transport via proton symport
   L-Lactate [extracellular space] + H+ [extracellular space] ⇌ L-Lactate [cytosol] + H+ [cytosol]
   Genes: WP_070707451.1

25. Proton sodium antiport
   Na+ [extracellular space] + H+ [cytosol] ⇌ Na+ [cytosol] + H+ [extracellular space]
   Genes: WP_070708105.1 or WP_070706272.1 or WP_070708105.1 or WP_070706272.1 or WP_246830537.1

26. Guanosine ion-coupled transport
   Guanosine [extracellular space] + H+ [extracellular space] ⇌ H+ [cytosol] + Guanosine [cytosol]
   Genes: WP_018028850.1

27. Mercury (Hg+2) ABC transporter (periplasm)
   Hg2+ [cytosol] + H2O [cytosol] + ATP [cytosol] → Hg2+ [extracellular space] + ADP [cytosol] + Phosphate [cytosol] + H+ [cytosol]
   Genes: WP_070707812.1 or WP_070706513.1 or WP_070708231.1

28. phosphate transport in/out via three Na+ symporter, EC 2.A.58.-.-
   Phosphate [extracellular space] + 3 Na+ [extracellular space] ⇌ Phosphate [cytosol] + 3 Na+ [cytosol]
   Genes: WP_018028463.1

29. cytochrome oxidase bd (menaquinol-8: 2 protons) (periplasm)
   0.5 O2 [cytosol] + 2 H+ [cytosol] + Menaquinol 8 [cytosol] → Menaquinone 8 [cytosol] + H2O [cytosol] + 2 H+ [extracellular space]
   Genes: WP_026161839.1 or WP_070706470.1 or WP_018029251.1

30. sulfate transport in via proton symport, EC 2.A.53.-.-
   Sulfate [extracellular space] + H+ [extracellular space] ⇌ Sulfate [cytosol] + H+ [cytosol]
   Genes: WP_070707170.1

31. Biotin ABC transporter
   BIOT [extracellular space] + H2O [cytosol] + ATP [cytosol] → ADP [cytosol] + Phosphate [cytosol] + H+ [cytosol] + BIOT [cytosol]
   Genes: WP_083317504.1

32. Vitamin ABC transport
   Vitamin B12 [extracellular space] + H2O [cytosol] + ATP [cytosol] → Vitamin B12 [cytosol] + ADP [cytosol] + Phosphate [cytosol] + H+ [cytosol]
   Genes: WP_070706309.1 or WP_070706489.1 or WP_070706310.1 or WP_070706491.1 or WP_070706493.1 or WP_070706311.1

33. Uracil permease, EC 2.A.40.-.-
   Uracil [extracellular space] + H+ [extracellular space] ⇌ H+ [cytosol] + Uracil [cytosol]
   Genes: WP_070706916.1 or WP_070706916.1

34. adenine transport in via proton symport
   Adenine [extracellular space] + H+ [extracellular space] ⇌ H+ [cytosol] + Adenine [cytosol]
   Genes: WP_018028850.1

35. Adenosylcobalamin transport via ABC system (periplasm), EC 3.6.3.33
   Calomide [extracellular space] + H2O [cytosol] + ATP [cytosol] → ADP [cytosol] + Phosphate [cytosol] + H+ [cytosol] + Calomide [cytosol]
   Genes: WP_070706309.1 or WP_070706489.1 or WP_070706311.1 or WP_070706310.1 or WP_070706491.1 or WP_070706493.1

36. H2Ot5
   H2O [cytosol] → H2O [extracellular space]

37. Mg2+-importing ATPase, EC 3.6.3.2, 7.2.2.m
   Mg [extracellular space] + H2O [cytosol] + ATP [cytosol] → Mg [cytosol] + ADP [cytosol] + Phosphate [cytosol] + H+ [cytosol]

38. ATP phosphohydrolase (ferric-ion-transporting), EC 3.6.3.30, 7.2.2.e
   fe3 [extracellular space] + H2O [cytosol] + ATP [cytosol] → fe3 [cytosol] + ADP [cytosol] + Phosphate [cytosol] + H+ [cytosol]

39. O2 transport via diffusion
   O2 [extracellular space] ⇌ O2 [cytosol]

40. CO2 transporter via diffusion
   CO2 [extracellular space] ⇌ CO2 [cytosol]

41. Transport of putrescine, extracellular
   H+ [extracellular space] + Putrescine [extracellular space] → H+ [cytosol] + Putrescine [cytosol]

42. calcium transport in/out via proton antiporter, EC 2.A.19.-.-
   Ca2+ [extracellular space] + H+ [cytosol] → Ca2+ [cytosol] + H+ [extracellular space]

43. Branched chain amino acid:H+ symporter (Isoleucine)
   H+ [extracellular space] + L-Isoleucine [extracellular space] → H+ [cytosol] + L-Isoleucine [cytosol]

44. spermidine transport via ABC system, EC 3.6.3.31
   H2O [cytosol] + ATP [cytosol] + Spermidine [extracellular space] → ADP [cytosol] + Phosphate [cytosol] + H+ [cytosol] + Spermidine [cytosol]

45. ARGt2
   L-Arginine [extracellular space] + H+ [extracellular space] → L-Arginine [cytosol] + H+ [cytosol]

46. Pantothenate sodium symporter (periplasm)
   PAN [extracellular space] + Na+ [extracellular space] → PAN [cytosol] + Na+ [cytosol]

47. oligopeptide-transporting ATPase, EC 3.6.3.23, 3.A.1.5.-
   H2O [cytosol] + ATP [cytosol] + Gly-Gln [extracellular space] → ADP [cytosol] + Phosphate [cytosol] + H+ [cytosol] + Gly-Gln [cytosol]

48. Heme transport via ABC system
   H2O [cytosol] + ATP [cytosol] + Heme [extracellular space] → ADP [cytosol] + Phosphate [cytosol] + Heme [cytosol] + H+ [cytosol]

49. Thiamine transporter
   H+ [extracellular space] + Thiamin [extracellular space] → H+ [cytosol] + Thiamin [cytosol]

50. L-lysine transport in via proton symport (periplasm)
   L-Lysine [extracellular space] + H+ [extracellular space] → L-Lysine [cytosol] + H+ [cytosol]

51. L-tryptophan transport in via proton symport, EC 2.A.3.1.-
   L-Tryptophan [extracellular space] + H+ [extracellular space] → L-Tryptophan [cytosol] + H+ [cytosol]

52. Glycine betaine transport via proton symport, reversible, EC 2.A.1.6.-
   H+ [extracellular space] + BET [extracellular space] → H+ [cytosol] + BET [cytosol]

53. manganese transport in via proton symport, EC 2.A.55.-.-
   Mn2+ [extracellular space] + H+ [extracellular space] → Mn2+ [cytosol] + H+ [cytosol]

54. cobalt (Co+2) transport via diffusion (extracellular to periplasm)
   Co2+ [extracellular space] → Co2+ [cytosol]

55. oligopeptide-transporting ATPase, EC 3.6.3.23, 3.A.1.5.-
   H2O [cytosol] + ATP [cytosol] + Ala-Leu [extracellular space] → ADP [cytosol] + Phosphate [cytosol] + H+ [cytosol] + Ala-Leu [cytosol]

56. Dipeptide transport via ABC system (gly-pro-L), EC 3.A.1.5.-
   H2O [cytosol] + ATP [cytosol] + gly-pro-L [extracellular space] → ADP [cytosol] + Phosphate [cytosol] + H+ [cytosol] + gly-pro-L [cytosol]

57. maltohexaose transport via ABC system (periplasm)
   H2O [cytosol] + ATP [cytosol] + Maltohexaose [extracellular space] → ADP [cytosol] + Phosphate [cytosol] + H+ [cytosol] + Maltohexaose [cytosol]

58. L-valine transport in via proton symport
   H+ [extracellular space] + L-Valine [extracellular space] → H+ [cytosol] + L-Valine [cytosol]

59. folate transport via proton simport
   H+ [extracellular space] + Folate [extracellular space] → H+ [cytosol] + Folate [cytosol]

60. oligopeptide-transporting ATPase, EC 3.6.3.23, 3.A.1.5.-
   H2O [cytosol] + ATP [cytosol] + Ala-His [extracellular space] → ADP [cytosol] + Phosphate [cytosol] + H+ [cytosol] + Ala-His [cytosol]

61. 1,2 diacylglycerol transport via flipping (periplasm to cytoplasm, n-C18:0)
   1,2-Diacyl-sn-glycerol dioctadecanoyl [extracellular space] → 1,2-Diacyl-sn-glycerol dioctadecanoyl [cytosol]

62. ATP phosphohydrolase (disaccharide-importing), EC 3.6.3.18
   H2O [cytosol] + ATP [cytosol] + Sucrose [extracellular space] → ADP [cytosol] + Phosphate [cytosol] + H+ [cytosol] + Sucrose [cytosol]

63. Reduced glutathione via ABC system (periplasm), EC 7.4.2.i
   H2O [cytosol] + ATP [cytosol] + GSH [extracellular space] → ADP [cytosol] + Phosphate [cytosol] + GSH [cytosol] + H+ [cytosol]

64. D-alanyl-D-alanine (DalaDala) transport via ABC system (periplasm), EC 3.6.3.23
   H2O [cytosol] + ATP [cytosol] + Ala-Ala [extracellular space] → ADP [cytosol] + Phosphate [cytosol] + H+ [cytosol] + Ala-Ala [cytosol]

65. magnesium (Mg+2) transport in/out via proton antiport (periplasm)
   2 H+ [cytosol] + Mg [extracellular space] → 2 H+ [extracellular space] + Mg [cytosol]

66. TRANS-RXNBWI-115525
   H+ [cytosol] + fe3 [extracellular space] → H+ [extracellular space] + fe3 [cytosol]

67. succinate transport via proton symport (2 H)
   Succinate [extracellular space] + 2 H+ [extracellular space] → Succinate [cytosol] + 2 H+ [cytosol]

68. Copper transport via ABC system
   Cu2+ [extracellular space] + H2O [cytosol] + ATP [cytosol] → Cu2+ [cytosol] + ADP [cytosol] + Phosphate [cytosol] + H+ [cytosol]
   Genes: WP_070707812.1 or WP_070706513.1 or WP_070708231.1

69. Copper-transporting ATPase, EC 3.6.3.-, 3.6.3.4, 3.A.3.-.-
   H2O [cytosol] + ATP [cytosol] + Cu2+ [cytosol] → ADP [cytosol] + Phosphate [cytosol] + Cu2+ [extracellular space] + H+ [cytosol]
   Genes: WP_070707812.1 or WP_070706513.1 or WP_070708231.1

70. formate transport in via proton symport
   Formate [extracellular space] + H+ [extracellular space] ⇌ Formate [cytosol] + H+ [cytosol]
   Genes: WP_018028172.1

71. TRANS-RXN-213.ce
   Oxalate [extracellular space] + Formate [cytosol] ⇌ Oxalate [cytosol] + Formate [extracellular space]
   Genes: WP_070706377.1

72. chloride (Cl-1) transport via diffusion (extracellular to periplasm)
   Cl- [cytosol] ⇌ Cl- [extracellular space]
   Genes: WP_070707960.1 or WP_070707960.1

73. Chloride/proton antiport
   H+ [cytosol] + 2 Cl- [extracellular space] → H+ [extracellular space] + 2 Cl- [cytosol]

Genes: WP_018028850.1, WP_026161839.1, WP_070707812.1, WP_070706513.1, WP_070708231.1, WP_070706309.1, WP_070706489.1, WP_070706333.1, WP_070706311.1, WP_070706310.1, WP_070706491.1, WP_070706493.1, WP_018028183.1, WP_141756217.1, WP_246830573.1, WP_070708368.1, WP_021903269.1, WP_018027490.1, WP_070707393.1, WP_018028198.1, WP_070708338.1, WP_070708336.1, WP_070708369.1, WP_168165890.1, WP_018028537.1, WP_070708089.1, WP_018029251.1, WP_070706470.1, WP_070706656.1, WP_070706410.1, WP_070707125.1, WP_070707657.1, WP_070707451.1, WP_018028172.1, WP_070708105.1, WP_070706272.1, WP_246830537.1, WP_070707960.1, WP_018028463.1, WP_070707170.1, WP_083317504.1, WP_070706916.1, WP_070706377.1